Generated by homology with MetaCyc database (JunGeng/Microbiota-D3): D-galactose degradation I (Leloir pathway)
Organism: Bacteroides uniformis ATCC 8492
4 reactions and 8 genes.

- beta-D-galactopyranose <-> alpha-D-galactopyranose in the system. mutarotase;galactose-1-epimerase;Aldose 1-epimerase;aldose-1-epimerase (EC 5.1.3.3), encoded by QWU49_RS05215 or QWU49_RS14020 or QWU49_RS01535 or QWU49_RS11485 or QWU49_RS11500.
- alpha-D-galactopyranose + ATP <-> ADP + alpha-D-galactose 1-phosphate + H+ in the system. galactokinase (EC 2.7.1.6), encoded by galK.
- UDP-alpha-D-glucose <-> UDP-alpha-D-galactose in the system. UDP-glucose 4-epimerase;UDP-galactose 4-epimerase;UDP-D-glucose/UDP-D-galactose 4-epimerase;UDP-glucose-4-epimerase (EC 5.1.3.2), encoded by galE.
- alpha-D-glucopyranose 1-phosphate <-> D-glucose-6-phosphate in the system. phosphoglucomutase;alpha-phosphoglucomutase (EC 5.4.2.2), encoded by QWU49_RS16445.

Genes: galK, QWU49_RS05215, QWU49_RS14020, QWU49_RS01535, QWU49_RS11485, QWU49_RS11500, galE, QWU49_RS16445